Vitamin B6 metabolism in Staphylococcus capitis QN1
Subsystem of AGORA 1.03 Staphylococcus capitis QN1, a genome-scale metabolic model of Staphylococcus capitis QN1. It holds 7 reactions and 6 genes.

1. 4-Hydroxy-L-threonine synthase (4HTHRS), EC 4.2.3, 4.2.3.1
   H2O + O-Phospho-4-hydroxy-L-threonine => 4-Hydroxy-L-threonine + phosphate  (cytosol)
   Genes: g.25284.CDS.908

2. Erythrose 4-phosphate dehydrogenase (E4PD), EC 1.2.1.72
   D-Erythrose 4-phosphate + H2O + NAD+ <=> 4-Phospho-D-erythronate + 2 H+ + NADH  (cytosol)
   Genes: 1189311.3.peg.635

3. Erythronate 4-phosphate (4per) dehydrogenase (PERD), EC 1.1.1.290
   4-Phospho-D-erythronate + NAD+ <=> H+ + NADH + 2-Oxo-3-hydroxy-4-phosphobutanoate  (cytosol)
   Genes: 1189311.3.peg.1835 or 1189311.3.peg.467

4. Pyridoxine biosynthesis glutamine amidotransferase (PLPS)
   Glyceraldehyde 3-phosphate + L-glutamine + D-ribulose 5-phosphate(2-) => L-glutamate(1-) + 3 H2O + H+ + phosphate + Pyridoxal 5-phosphate  (cytosol)
   Genes: 1189311.3.peg.1941

5. Pyridoxamine Kinase (PYDAMK), EC 2.7.1.35
   ATP + Pyridoxamine => ADP + H+ + Pyridoxamine 5-phosphate  (cytosol)
   Genes: g.25284.CDS.822

6. Pyridoxal Kinase (PYDXK), EC 2.7.1.35
   ATP + Pyridoxal => ADP + H+ + Pyridoxal 5-phosphate  (cytosol)
   Genes: g.25284.CDS.822

7. Pyridoxine Kinase (PYDXNK), EC 2.7.1.35
   ATP + Pyridoxine => ADP + H+ + Pyridoxine 5-phosphate  (cytosol)
   Genes: g.25284.CDS.822

Genes: g.25284.CDS.908, 1189311.3.peg.635, 1189311.3.peg.1835, 1189311.3.peg.467, 1189311.3.peg.1941, g.25284.CDS.822